ABC transporters - Halorubrum sp. CBA1229
KEGG pathway halq02010
Organism: Halorubrum sp. CBA1229 (Prokaryotes > Archaea > Methanobacteriota > Halorubrum)
Projected from a reference pathway through KEGG orthologs, so not all of it need apply to this organism.
Class: Environmental Information Processing > Membrane transport

## Interactions and regulation (reference wiring, genes placed by orthology)
Key: -> activation, -| inhibition, => induced expression, =| repressed expression, --- binding, -+- dissociation, ..> indirect effect, -/- lost interaction, ... state change.
Orthophosphate is linked to the complex of pstB + pstA + pstC + Hrr1229_004190 [pstS]/Hrr1229_010610 [pstS] (relation type not given)
Molybdate/Tungstate is linked to the complex of Hrr1229_017755 [wtpC] + Hrr1229_017750 [wtpB] + Hrr1229_017745 [wtpA] (relation type not given)
Tungstate is linked to the complex of Hrr1229_012150 [tupC] + Hrr1229_012145 [tupB] + Hrr1229_010225 [tupA]/Hrr1229_012140 [tupA] (relation type not given)
Alkanesulfonate is linked to the complex of Hrr1229_001945 [ssuB]/Hrr1229_009590 [ssuB]/Hrr1229_011820 [ssuB] + Hrr1229_001940 [ssuC]/Hrr1229_011815 [ssuC] + Hrr1229_001935 [ssuA]/Hrr1229_011810 [ssuA] (relation type not given)
Thiamine is linked to the complex of Hrr1229_007195 [thiQ] + Hrr1229_007190 [thiP] + Hrr1229_007185 [thiB] (relation type not given)
Fe3+ is linked to the complex of Hrr1229_000825 [afuC]/Hrr1229_001510 [afuC]/Hrr1229_004050 [afuC] + Hrr1229_000830 [afuB]/Hrr1229_001515 [afuB]/Hrr1229_006080 [afuB] + Hrr1229_006110 [afuA] (relation type not given)
Maltose/Maltodextrin is linked to ugpC group (ugpC, Hrr1229_003245 [msmX], Hrr1229_008435 [msmX], Hrr1229_017455 [msmX]) (relation type not given)
Galactose oligosaccharide/Cyclomaltodextrin/Maltodextrin is linked to the complex of ugpC group + Hrr1229_003260 [ganQ] + Hrr1229_003255 [ganP] + Hrr1229_003250 [cycB] (relation type not given)
L-Valine/L-Leucine/L-Isoleucine is linked to the complex of Hrr1229_000345 [livF] group (Hrr1229_000345 [livF], Hrr1229_010575 [livF], Hrr1229_011920 [livF], Hrr1229_013990 [livF]) + Hrr1229_000350 [livG] group (Hrr1229_000350 [livG], Hrr1229_010570 [livG], Hrr1229_011925 [livG], Hrr1229_013985 [livG]) + Hrr1229_000355 [livM] group (Hrr1229_000355 [livM], Hrr1229_010565 [livM], Hrr1229_011930 [livM], Hrr1229_014000 [livM]) + Hrr1229_000360 [livH] group (Hrr1229_000360 [livH], Hrr1229_010560 [livH], Hrr1229_011935 [livH], Hrr1229_013995 [livH]) + Hrr1229_000365 [livK]/Hrr1229_010540 [livK]/Hrr1229_013980 [livK] (relation type not given)
Melibiose/Raffinose/Isomaltotriose is linked to ugpC group (relation type not given)
Mannitol/D-Sorbitol is linked to ugpC group (relation type not given)
Sucrose/Maltose/alpha,alpha-Trehalose is linked to ugpC group (relation type not given)
alpha,alpha-Trehalose/Maltose is linked to the complex of Hrr1229_008440 [thuG] + Hrr1229_008445 [thuF] + Hrr1229_008450 [thuE] (relation type not given)
Cellobiose is linked to ugpC group (relation type not given)
alpha-1,5-L-Arabinobiose/alpha-1,5-L-Arabinotriose/alpha-1,5-L-Arabinotetraose is linked to ugpC group (relation type not given)
Chitobiose is linked to ugpC group (relation type not given)
D-Glucose/D-Mannose is linked to the complex of ugpC group + Hrr1229_007995 [gtsC] + Hrr1229_007990 [gtsB] + Hrr1229_007985 [gtsA] (relation type not given)
Adenosine/Inosine/Uridine is linked to the complex of Hrr1229_001910 [bmpA]/Hrr1229_014965 [bmpA] + Hrr1229_001895 [nupC]/Hrr1229_014980 [nupC] + Hrr1229_001905 [nupA]/Hrr1229_014970 [nupA] + Hrr1229_001900 [nupB]/Hrr1229_014975 [nupB] (relation type not given)
Zinc cation is linked to the complex of Hrr1229_000015 [znuC]/Hrr1229_002050 [znuC] + Hrr1229_002045 [znuB] + Hrr1229_000020 [znuA]/Hrr1229_002055 [znuA] (relation type not given)
Biotin is linked to the complex of Hrr1229_004165 [bioN] + Hrr1229_004160 [bioM] + Hrr1229_004155 [bioY] (relation type not given)
Biotin is linked to Hrr1229_004155 [bioY] (relation type not given)

## Genes
Hrr1229_010225: substrate-binding domain-containing protein [K05772]
Hrr1229_012140: substrate-binding domain-containing protein [K05772]
Hrr1229_012145: ABC transporter permease [K05773]
Hrr1229_012150: phosphate ABC transporter ATP-binding protein [K06857; EC 7.3.2.6]
Hrr1229_017745: extracellular solute-binding protein [K15495]
Hrr1229_017750: ABC transporter permease subunit [K15496]
Hrr1229_017755: ABC transporter ATP-binding protein [K15497; EC 7.3.2.5, 7.3.2.6]
Hrr1229_001935: aliphatic sulfonate ABC transporter substrate-binding protein [K15553]
Hrr1229_011810: ABC transporter substrate-binding protein [K15553]
Hrr1229_001940: ABC transporter permease [K15554]
Hrr1229_011815: ABC transporter permease [K15554]
Hrr1229_001945: ABC transporter ATP-binding protein [K15555; EC 7.6.2.14]
Hrr1229_009590: ABC transporter ATP-binding protein [K15555; EC 7.6.2.14]
Hrr1229_011820: ABC transporter ATP-binding protein [K15555; EC 7.6.2.14]
Hrr1229_006110: extracellular solute-binding protein [K02012]
Hrr1229_000830: iron ABC transporter permease [K02011]
Hrr1229_001515: iron ABC transporter permease [K02011]
Hrr1229_006080: iron ABC transporter permease [K02011]
Hrr1229_000825: ABC transporter ATP-binding protein [K02010; EC 7.2.2.7]
Hrr1229_001510: ABC transporter ATP-binding protein [K02010; EC 7.2.2.7]
Hrr1229_004050: ABC transporter ATP-binding protein [K02010; EC 7.2.2.7]
Hrr1229_007185: thiamine ABC transporter substrate-binding protein [K02064]
Hrr1229_007190: iron ABC transporter permease [K02063]
Hrr1229_007195: ABC transporter ATP-binding protein [K02062; EC 7.6.2.15]
Hrr1229_003245: ABC transporter ATP-binding protein [K10112; EC 7.5.2.-]
ugpC (Hrr1229_008000): sn-glycerol-3-phosphate ABC transporter ATP-binding protein UgpC [K10112; EC 7.5.2.-]
Hrr1229_008435: ABC transporter ATP-binding protein [K10112; EC 7.5.2.-]
Hrr1229_017455: ABC transporter ATP-binding protein [K10112; EC 7.5.2.-]
Hrr1229_003250: extracellular solute-binding protein [K15770]
Hrr1229_003255: sugar ABC transporter permease [K15771]
Hrr1229_003260: ABC transporter permease subunit [K15772]
Hrr1229_008450: extracellular solute-binding protein [K10236]
Hrr1229_008445: sugar ABC transporter permease [K10237]
Hrr1229_008440: carbohydrate ABC transporter permease [K10238]
Hrr1229_001910: BMP family ABC transporter substrate-binding protein [K07335]
Hrr1229_014965: BMP family protein [K07335]
Hrr1229_001900: ABC transporter permease [K23535]
Hrr1229_014975: ABC transporter permease [K23535]
Hrr1229_001895: ABC transporter permease [K23536]
Hrr1229_014980: ABC transporter permease [K23536]
Hrr1229_001905: ABC transporter ATP-binding protein [K23537]
Hrr1229_014970: ABC transporter ATP-binding protein [K23537]
Hrr1229_007985: carbohydrate ABC transporter substrate-binding protein [K17315]
Hrr1229_007990: sugar ABC transporter permease [K17316]
Hrr1229_007995: carbohydrate ABC transporter permease [K17317]
Hrr1229_004190: PstS family phosphate ABC transporter substrate-binding protein [K02040]
Hrr1229_010610: substrate-binding domain-containing protein [K02040]
pstC (Hrr1229_004195): phosphate ABC transporter permease subunit PstC [K02037]
pstC (Hrr1229_010615): phosphate ABC transporter permease subunit PstC [K02037]
pstA (Hrr1229_004200): phosphate ABC transporter permease PstA [K02038]
pstA (Hrr1229_010620): phosphate ABC transporter permease PstA [K02038]
pstB (Hrr1229_004205): phosphate ABC transporter ATP-binding protein [K02036; EC 7.3.2.1]
pstB (Hrr1229_010625): phosphate ABC transporter ATP-binding protein [K02036; EC 7.3.2.1]
Hrr1229_000365: ABC transporter substrate-binding protein [K01999]
Hrr1229_010540: ABC transporter substrate-binding protein [K01999]
Hrr1229_013980: ABC transporter substrate-binding protein [K01999]
Hrr1229_000360: branched-chain amino acid ABC transporter permease [K01997]
Hrr1229_010560: branched-chain amino acid ABC transporter permease [K01997]
Hrr1229_011935: branched-chain amino acid ABC transporter permease [K01997]
Hrr1229_013995: branched-chain amino acid ABC transporter permease [K01997]
Hrr1229_000355: branched-chain amino acid ABC transporter permease [K01998]
Hrr1229_010565: branched-chain amino acid ABC transporter permease [K01998]
Hrr1229_011930: branched-chain amino acid ABC transporter permease [K01998]
Hrr1229_014000: branched-chain amino acid ABC transporter permease [K01998]
Hrr1229_000350: ABC transporter ATP-binding protein [K01995]
Hrr1229_010570: ABC transporter ATP-binding protein [K01995]
Hrr1229_011925: ABC transporter ATP-binding protein [K01995]
Hrr1229_013985: ABC transporter ATP-binding protein [K01995]
Hrr1229_000345: ABC transporter ATP-binding protein [K01996]
Hrr1229_010575: ABC transporter ATP-binding protein [K01996]
Hrr1229_011920: ABC transporter ATP-binding protein [K01996]
Hrr1229_013990: ABC transporter ATP-binding protein [K01996]
Hrr1229_000020: metal ABC transporter substrate-binding protein [K09815]
Hrr1229_002055: zinc ABC transporter substrate-binding protein [K09815]
Hrr1229_002045: metal ABC transporter permease [K09816]
Hrr1229_000015: metal ABC transporter ATP-binding protein [K09817; EC 7.2.2.20]
Hrr1229_002050: metal ABC transporter ATP-binding protein [K09817; EC 7.2.2.20]
Hrr1229_004155: biotin transporter BioY [K03523]
Hrr1229_004165: energy-coupling factor transporter transmembrane protein EcfT [K16783]
Hrr1229_004160: ABC transporter ATP-binding protein [K16784; EC 7.6.2.-]
Hrr1229_000410: ABC transporter permease [K19341]
Hrr1229_013805: copper ABC transporter permease [K19341]
Hrr1229_000415: ABC transporter ATP-binding protein [K19340]
Hrr1229_013810: ABC transporter ATP-binding protein [K19340]
Hrr1229_013815: right-handed parallel beta-helix repeat-containing protein [K07218]
